AGORA2 Staphylococcus aureus M1311: Heme synthesis
Organism: Staphylococcus aureus M1311
10 reactions and 10 genes.

1. glutamate-1-semialdehyde aminotransferase, EC 5.4.3.8
   L-Glutamate 1-semialdehyde <-> 5-Amino-4-oxopentanoate  (cytosol)
   Genes: U7O_RS10940 or U7O_RS12015
   MetaNetX MNXR2422

2. Porphobilinogen Synthase, EC 4.2.1.24
   2 5-Amino-4-oxopentanoate -> 2 Water + proton + Porphobilinogen  (cytosol)
   Genes: U7O_RS12010
   Rhea 24067; KEGG R00036; MetaNetX MNXR103095

3. Hydroxymethylbilane Synthase, EC 2.5.1.61, 4.3.1.8
   Water + 4 Porphobilinogen -> Hydroxymethylbilane + 4 Ammonium  (cytosol)
   Genes: U7O_RS12000
   Rhea 13188; KEGG R00084; MetaNetX MNXR100658

4. Uroporphyrinogen-Iii Synthase, EC 4.2.1.75
   Hydroxymethylbilane -> Water + Uroporphyrinogen III  (cytosol)
   Genes: U7O_RS12005
   KEGG R03165; MetaNetX MNXR105139

5. Uroporphyrinogen Decarboxylase (Uroporphyrinogen Iii), EC 4.1.1.37
   4 proton + Uroporphyrinogen III -> 4 Carbon dioxide + Coproporphyrinogen III  (cytosol)
   Genes: U7O_RS11240
   KEGG R03197; MetaNetX MNXR105140

6. Coproporphyrinogen Oxidase (O2 Required), EC 1.3.3.3
   Coproporphyrinogen III + 2 proton + O2 -> 2 Carbon dioxide + 2 Water + Protoporphyrinogen IX  (cytosol)
   Genes: U7O_RS12370
   Rhea 18260; KEGG R03220; MetaNetX MNXR96880

7. protoporphyrin hydrolase, EC 1.3.3.4
   3 O2 + 2 Protoporphyrinogen IX -> 6 Water + 2 Protoporphyrin  (cytosol)
   Genes: U7O_RS11250
   MetaNetX MNXR69777

8. Ferrochelatase, Cytosol
   Fe2+ + Protoporphyrin -> 2 proton + Protoheme  (cytosol)
   Genes: U7O_RS11245
   MetaNetX MNXR70157

9. Heme O synthase, EC 2.5.1.-
   Farnesyl diphosphate + Water + Protoheme -> Heme O + Diphosphate  (cytosol)
   Genes: U7O_RS14765
   MetaNetX MNXR83103

10. uroporphyrinogen decarboxylase (uroporphyrinogen I), EC 4.1.1.37
   UroporphyrinogenI + 4 proton -> 4 Carbon dioxide + Coproporphyrinogen I  (cytosol)
   Genes: U7O_RS11240
   MetaNetX MNXR5289

Genes: U7O_RS12370, U7O_RS11245, U7O_RS10940, U7O_RS12015, U7O_RS14765, U7O_RS12000, U7O_RS12010, U7O_RS11250, U7O_RS12005, U7O_RS11240